One subsystem of AGORA2 Enterococcus faecium UAA945, a genome-scale metabolic model of Enterococcus faecium UAA945, version 2.01: 7 reactions and 7 genes.

- L-Aspartate 4-semialdehyde + Pyruvate ⇌ 4-hydroxy-tetrahydrodipicolinate + H2O + H+ in the cytosol. 4-hydroxy-tetrahydrodipicolinate synthase, encoded by 1157488.3.147.peg or 1157488.3.2599.peg.
- 4-hydroxy-tetrahydrodipicolinate + H+ + NADH ⇌ H2O + NAD+ + 2,3,4,5-Tetrahydrodipicolinate in the cytosol. 4-hydroxy-tetrahydrodipicolinate reductase, encoded by 1157488.3.148.peg.
- L-glutamate + H2O + H+ + 2,3,4,5-Tetrahydrodipicolinate → LL-2,6-Diaminoheptanedioate + 2-Oxoglutarate in the cytosol. L,L-diaminopimelate aminotransferase (irreversible), encoded by 1157488.3.149.peg.
- LL-2,6-Diaminoheptanedioate ⇌ meso-2,6-Diaminoheptanedioate in the cytosol. diaminopimelate epimerase (EC 5.1.1.7), encoded by SSQ_RS07500.
- 2-Oxoglutarate + N6-Acetyl-LL-2,6-diaminoheptanedioate ⇌ N Acetyl L 2 amino 6 oxopimelate + L-glutamate in the cytosol. Acetyl-L,L-diaminopimelate aminotransferase (EC 2.6.1.-), encoded by 1157488.3.152.peg.
- H2O + N6-Acetyl-LL-2,6-diaminoheptanedioate → LL-2,6-Diaminoheptanedioate + Acetate in the cytosol. N-acetyl-L,L-diaminopimelate deacetylase irreversible, encoded by 1157488.3.146_17.peg.
- H+ + L-lysine → 1,5-Diaminopentane + CO2 in the cytosol. lysine decarboxylase (EC 4.1.1.18), no gene assigned.

Genes: 1157488.3.149.peg, 1157488.3.148.peg, 1157488.3.147.peg, 1157488.3.2599.peg, 1157488.3.152.peg, 1157488.3.146_17.peg, SSQ_RS07500

Subsystem: Lysine metabolism